bsubtilis (hollowjellyfish0405/GEM-Analysis-gapseq-AlphaGEM-Zebrafish): thiamine diphosphate biosynthesis II (Bacillus)
Organism: an organism or community that the file does not name
3 reactions and 2 genes.

1. 2-methyl-4-amino-5-hydroxymethylpyrimidine-diphosphate:4-methyl-5-(2-phosphoethyl)-thiazole 2-methyl-4-aminopyridine-5-methenyltransferase, EC 2.5.1.3
   4-Methyl-5--2-phosphoethyl-thiazole + 4-Amino-2-methyl-5-diphosphomethylpyrimidine => PPi + Thiamine phosphate  (cytosol)
   Genes: sp_P39594_P39594

2. ATP:thiamin-phosphate phosphotransferase, EC 2.7.4.16
   H+ + ATP + Thiamine phosphate => TPP + ADP  (cytosol)
   Genes: sp_O05514_O05514

3. thiamine-phosphate diphosphorylase, EC 2.5.1.3
   H+ + 4-Amino-2-methyl-5-diphosphomethylpyrimidine + 2-(2-Carboxy-4-methylthiazol-5-yl)ethyl phosphate => PPi + CO2 + Thiamine phosphate  (cytosol)
   Genes: sp_P39594_P39594

Genes: sp_O05514_O05514, sp_P39594_P39594